One subsystem of 1437008.3 (emmamglass/PATHGENN), a genome-scale metabolic model of Streptococcus pyogenes STAB1102: 3 reactions and 3 genes.
The model file names no subsystems; reactions are grouped by the subsystem or pathway that their identifiers have in BiGG, VMH, KEGG or MetaCyc, so a group may be only a fragment of its pathway.
The model names genes by KEGG entries, such as too:C7K38_03785. These are probably homologs, not this organism's own genes.

1. 4-Methylcatechol:oxygen 2,3-oxidoreductase(decyclizing), EC 1.13.11.2
   4-Methylcatechol + O2 -> 2-Hydroxy-5-methyl-cis,cis-muconic semialdehyde + H+  (cytosol)
   Genes: too:C7K38_03785 or spyh:L897_08885

2. 3-Methylcatechol:oxygen 2,3-oxidoreductase(decyclizing), EC 1.13.11.2
   3-Methylcatechol + O2 -> 2-Hydroxy-6-oxo-hept-2,4-dienoate + H+  (cytosol)
   Genes: too:C7K38_03785 or spyh:L897_08885

3. 2-Hydroxy-5-Methyl-Cis,Cis-Muconate 2-Oxo-5-Methyl-Cis-Muconate Isomerase, EC 5.3.2.-
   2-Hydroxy-5-methyl-cis,cis-muconate <-> 2-Oxo-5-methyl-cis-muconate  (cytosol)
   Genes: spy:SPy_1139

Subsystem: Xylene degradation